One subsystem of iSB1139_COBRA (jccvila/Estrelaetal2021_FunctionalAttractors), a genome-scale metabolic model of an organism or community that the file does not name: 60 reactions and 101 genes.

1. fatty oxidation complex alpha subunit, EC 5.1.2.3
   (S)-3-hydroxybutanoyl-CoA <-> 3-hydroxybutyryl-CoA  (cytoplasm)
   Genes: 1_PFLU1553

2. putative carboxyvinyl-carboxyphosphonate phosphorylmutase, EC 2.7.8.23
   1-carboxyvinyl carboxyphosphonate -> 3-hydrohydroxyphosphorylpyruvate + CO2  (cytoplasm)
   Genes: 1_PFLU3105

3. putative aldehyde dehydrogenase__putative aldehyde dehydrogenase__putative aldehyde dehydrogenase__putative aldehyde dehydrogenase__putative aldehyde dehydrogenase__putative aldehyde dehydrogenase__aldehyde dehydrogenase family protein__putative aldehyde dehydrogenase__putative fatty aldehyde dehydrogenase__putative aldehyde dehydrogenase__putative aldehyde dehydrogenase, EC 1.2.1.3
   1-octanal + H2O + NAD+ <-> H+ + NADH + octanoate  (cytoplasm)
   Genes: (1_PFLU0850) or (1_PFLU1214) or (1_PFLU2349) or (1_PFLU2370) or (1_PFLU3090) or (1_PFLU3291) or (1_PFLU3299) or (1_PFLU3306) or (1_PFLU3326) or (1_PFLU4112) or (1_PFLU5976)

4. catalase__catalase precursor__putative catalase__catalase HPII, EC 1.11.1.6
   2 H2O2 -> 2 H2O + O2  (cytoplasm)
   Genes: (1_PFLU5500) or (1_PFLU5339) or (1_PFLU3897) or (1_PFLU0071)

5. putative superoxide dismutase__superoxide dismutase [Mn], EC 1.15.1.1
   2 H+ + 2 O2- -> H2O2 + O2  (cytoplasm)
   Genes: (1_PFLU4855) or (1_PFLU0876)

6. putative 2-hydroxyhepta-2,4-diene-1,7-dioate isomerase, EC 5.3.3.-
   2-hydroxyhepta-2,4-dienedioate <-> 2-oxo-hept-3-ene-1,7-dioate  (cytoplasm)
   Genes: 1_PFLU3196

7. putative alcohol dehydrogenase__probable alcohol dehydrogenase, EC 1.1.1.1
   2-methylbutanal + H+ + NADH <-> 2-methylbutanol + NAD+  (cytoplasm)
   Genes: (1_PFLU4115) or (1_PFLU1412)

8. putative phosphoglycolate phosphatase__putative phosphoglycolate phosphatase__putative phosphoglycolate phosphatase, EC 3.1.3.18
   2-phosphoglycolate + H2O -> glycolate + phosphate  (cytoplasm)
   Genes: (1_PFLU1638) or (1_PFLU5562) or (1_PFLU4235)

9. putative alcohol dehydrogenase__probable alcohol dehydrogenase, EC 1.1.1.1
   3-methylbutanal + H+ + NADH <-> isoamyl alcohol + NAD+  (cytoplasm)
   Genes: (1_PFLU4115) or (1_PFLU1412)

10. putative alcohol dehydrogenase__probable alcohol dehydrogenase, EC 1.1.1.1
   3-methylthiopropanal + H+ + NADH <-> methionol + NAD+  (cytoplasm)
   Genes: (1_PFLU4115) or (1_PFLU1412)

11. putative carboxymethylenebutenolidase, EC 3.1.1.45
   4-carboxymethylenebut-2-en-4-olide + H2O <-> 2-maleylacetate + 4-oxohex-2-enedioate  (cytoplasm)
   Genes: 1_PFLU3464

12. Bifunctional; OPET decarboxylase+HHDD isomerase; HpcE/HpaG__putative 5-carboxymethyl-2-oxo-hex-3-ene-1,7- dioate decarboxylase, EC 4.1.1.68
   5-carboxy-2-oxohept-3-enedioate -> 2-oxohept-3-enedioate + CO2  (cytoplasm)
   Genes: (1_PFLU3269) or (1_PFLU3270)

13. 5-dehydro-4-deoxyglucarate dehydratase, EC 4.2.1.41
   5-keto-4-deoxy-D-glucarate -> 2,5-dioxopentanoate + CO2 + H2O  (cytoplasm)
   Genes: 1_PFLU0849

14. putative acyl carrier protein phosphodiesterase__acyl carrier protein phosphodiesterase, EC 3.1.4.14
   ACP + H2O <-> apo-[acp] + pantetheine 4'-phosphate  (cytoplasm)
   Genes: (1_PFLU2813) or (1_PFLU4529)

15. nitrile hydratase (cobalt-containing), EC 4.2.1.84
   acrylonitrile + H2O <-> acrylamide  (cytoplasm)
   Genes: 1_PFLU3210 and 1_PFLU3209

16. putative amidase__putative amidase__putative amidase__putative amidase__putative amidase__putative amidase__Amidase, EC 3.5.1.4
   acrylamide + H2O <-> acrylate + ammonia + H+  (cytoplasm)
   Genes: (1_PFLU1072) or (1_PFLU1992) or (1_PFLU3262) or (1_PFLU3353) or (1_PFLU3988) or (1_PFLU4778) or (1_PFLU3208)

17. putative beta-hydroxylase, EC 1.14.99.-
   alpha-carotene + H+ + NADPH + O2 <-> H2O + NADP+ + zeinoxanthin  (cytoplasm)
   Genes: 1_PFLU2910

18. putative enoyl-CoA hydratase/isomerase__putative enoyl-CoA hydratase/isomerase
   cis-dihydrodiol derivative of phenylacetyl-CoA + CoA + H2O <-> 3-hydroxyadipyl-CoA + acetyl-CoA + H+  (cytoplasm)
   Genes: (1_PFLU1725) or (1_PFLU4396)

19. glutaconate CoA-transferase subunit B, EC 2.8.3.12
   (R)-2-hydroxyglutarate + acetyl-CoA <-> (R)-2-hydroxyglutaryl-CoA + acetate  (cytoplasm)
   Genes: 1_PFLU1364

20. putative aldehyde dehydrogenase, EC 1.2.1.3
   acetaldehyde + H2O + NAD+ <-> acetate + H+ + NADH  (cytoplasm)
   Genes: 1_PFLU5976

21. glutaconate CoA-transferase subunit B, EC 2.8.3.12
   acetyl-CoA + glutaconate <-> acetate + glutaconyl-CoA  (cytoplasm)
   Genes: 1_PFLU1364

22. beta-ketoadipyl CoA thiolase, EC 2.3.1.174
   acetyl-CoA + succinyl-CoA -> beta-ketoadipyl-CoA + CoA  (cytoplasm)
   Genes: 1_PFLU1365

23. periplasmic beta-glucosidase precursor, EC 3.2.1.21
   coumarinic acid-beta-D-glucoside + H2O <-> beta-D-glucose + coumarinate  (cytoplasm)
   Genes: 1_PFLU1399

24. periplasmic beta-glucosidase precursor, EC 3.2.1.21
   H2O + linamarin <-> acetone cyanohydrin + beta-D-glucose  (cytoplasm)
   Genes: 1_PFLU1399

25. amylomaltase, EC 2.4.1.25
   maltose + maltotriose <-> beta-D-glucose + maltotetraose  (cytoplasm)
   Genes: 1_PFLU3366

26. glycogen phosphorylase, EC 2.4.1.1
   maltotetraose + phosphate -> alpha-D-glucose 1-phosphate + maltotriose  (cytoplasm)
   Genes: 1_PFLU0352

27. putative cAMP phosphodiesterase, EC 3.1.4.-
   cyclic-AMP + H2O <-> AMP  (cytoplasm)
   Genes: 1_PFLU3573

28. putative aminopeptidase N, EC 3.4.11.2
   Cys-Gly + H2O <-> glycine + L-cysteine  (cytoplasm)
   Genes: 1_PFLU2681

29. 2-keto-4-hydroxyglutarate aldolase, EC 4.1.3.16
   D-4-hydroxy-2-keto-glutarate <-> glyoxylate + pyruvate  (cytoplasm)
   Genes: 1_PFLU4836

30. D-cysteine desulfhydrase, EC 4.4.1.15
   D-cysteine + H2O <-> ammonia + hydrogen sulfide + pyruvate  (cytoplasm)
   Genes: 1_PFLU0247

31. para-aminobenzoate synthase component I
   chorismate + L-glutamine <-> L-glutamate + p-aminobenzoate + pyruvate  (cytoplasm)
   Genes: 1_PFLU4637

32. omega-amino acid--pyruvate aminotransferase, EC 2.6.1.18
   L-alanine + malonate semialdehyde <-> beta-alanine + pyruvate  (cytoplasm)
   Genes: 1_PFLU0675

33. putative deoxyguanosinetriphosphate triphosphohydrolase, EC 3.1.5.1
   dGTP + H2O -> deoxyguanosine + Inorganic triphosphate  (cytoplasm)
   Genes: 1_PFLU1742

34. NudH / YgdP; dinucleoside pentaphosphate hydrolase, EC 3.6.1.-
   diadenosine pentaphosphate + H2O <-> ADP + ATP  (cytoplasm)
   Genes: 1_PFLU5820

35. inositol monophosphatase, EC 3.1.3.25
   D-myo-inositol (3)-monophosphate + H2O <-> myo-inositol + phosphate  (cytoplasm)
   Genes: 1_PFLU5072

36. myo-inositol 2-dehydrogenase, EC 1.1.1.18
   myo-inositol + NAD+ <-> 2-keto-myo-inositol + H+ + NADH  (cytoplasm)
   Genes: 1_PFLU2580

37. ribosomal large subunit pseudouridine synthase C__tRNA pseudouridine synthase B__ribosomal large subunit pseudouridine synthase B__ribosomal large subunit pseudouridine synthase A__pseudouridylate synthase I, EC 4.2.1.70
   D-ribose-5-phosphate + uracil <-> H2O + pseudouridine 5'-phosphate  (cytoplasm)
   Genes: (1_PFLU4713) or (1_PFLU5251) or (1_PFLU4874) or (1_PFLU4372) or (1_PFLU4189)

38. 2,5-diketo-D-gluconic acid reductase B, EC 1.1.1.274
   ethyl-2-methylacetoacetate + H+ + NADPH <-> ethyl-(2R)-methyl-(3S)-hydroxybutanoate + NADP+  (cytoplasm)
   Genes: 1_PFLU2183

39. peptide deformylase__peptide deformylase, EC 3.5.1.88
   formyl-L-methionyl peptide + H2O <-> formate + methionyl peptide  (cytoplasm)
   Genes: (1_PFLU0018) or (1_PFLU4825)

40. putative gamma-butyrobetaine dioxygenase, EC 1.14.11.1
   alpha-ketoglutarate + gamma-butyrobetaine + O2 -> CO2 + L-carnitine + succinate  (cytoplasm)
   Genes: 1_PFLU4654

41. putative molybdopterin-guanine dinucleotide biosynthesis protein A
   GTP + molybdopterin <-> diphosphate + molybdopterin guanine dinucleotide  (cytoplasm)
   Genes: 1_PFLU1753

42. carbonic anhydrase__carbonic anhydrase 1, EC 4.2.1.1
   H2CO3 <-> CO2 + H2O  (cytoplasm)
   Genes: (1_PFLU0686) or (1_PFLU0055)

43. AtuC, geranyl-CoA carboxylase, EC 6.4.1.5
   ATP + geranoyl-coA + HCO3- -> 3-(4-methylpent-3-en-1-yl)-pent-2-enedioyl-CoA + ADP + phosphate  (cytoplasm)
   Genes: 1_PFLU4394

44. Carbonic anhydrase; bicarbonate reaction__Carbonic anhydrase; bicarbonate reaction, EC 4.2.1.1
   H+ + HCO3- <-> CO2 + H2O  (cytoplasm)
   Genes: (1_PFLU0686) or (1_PFLU0055)

45. putative isochorismatase__hypothetical isochorismatase family protein__putative isochorismatase family protein__putative isochorismatase__putative isochorismatase, EC 3.3.2.1
   H2O + isochorismate -> 2,3-dihydro-2,3-dihydroxybenzoate + pyruvate  (cytoplasm)
   Genes: (1_PFLU2796) or (1_PFLU3312) or (1_PFLU3491) or (1_PFLU3702) or (1_PFLU4342)

46. putative xanthine dehydrogenase large subunit, EC 1.1.1.20
   L-gulono-1,4-lactone + NADP+ <-> D-glucuronolactone + H+ + NADPH  (cytoplasm)
   Genes: 1_PFLU4593

47. Malonate decarboxylase, EC 4.1.1.88
   H+ + malonate -> acetate + CO2  (cytoplasm)
   Genes: 1_PFLU5743 and 1_PFLU5742 and 1_PFLU5741 and 1_PFLU5740 and 1_PFLU5739 and 1_PFLU5738 and 1_PFLU5737

48. malonate-semialdehyde dehydrogenase__malonate-semialdehyde dehydrogenase, EC 1.2.1.18
   CoA + malonate semialdehyde + NAD+ -> acetyl-CoA + CO2 + H+ + NADH  (cytoplasm)
   Genes: (1_PFLU0676) or (1_PFLU5203)

49. putative morphinone reductase, EC 1.1.1.218
   morphine + NADP+ -> H+ + morphinone + NADPH  (cytoplasm)
   Genes: 1_PFLU3335

50. putative aldehyde dehydrogenase, EC 1.2.1.3
   H2O + N-acetyl-4-aminobutanal + NAD+ -> H+ + N-acetyl-4-aminobutyrate + NADH  (cytoplasm)
   Genes: 1_PFLU5976

51. FKBP-type peptidyl-prolyl cis-trans isomerase__peptidyl-prolyl cis-trans isomerase__peptidyl-prolyl cis-trans isomerase B__FKBP-type peptidyl-prolyl cis-trans isomerase__PpiA; peptidyl-prolyl cis-trans isomerase A__probable FKBP-type 16 kDa peptidyl-prolyl cis-trans isomerase__peptidyl-prolyl cis-trans isomerase, EC 5.2.1.8
   peptidylproline (omega = 180) <-> peptidylproline (omega = 0)  (cytoplasm)
   Genes: (1_PFLU5175) or (1_PFLU3925) or (1_PFLU3873) or (1_PFLU2027) or (1_PFLU4533) or (1_PFLU0770) or (1_PFLU0764)

52. bifunctional PutA protein, EC 1.5.1.12
   2 H2O + NAD+ + pyrroline-hydroxy-carboxylate <-> H+ + L-erythro-4-hydroxy-glutamate + NADH  (cytoplasm)
   Genes: 1_PFLU0451

53. putative arsenate reductase
   dihydrolipoate + ribose-1-arsenate <-> arsenite + D-ribose + lipoate  (cytoplasm)
   Genes: 1_PFLU3782

54. putative hydroxyacylglutathione hydrolase, EC 3.1.2.6
   H2O + S-lactoyl-glutathione <-> D-lactate + glutathione  (cytoplasm)
   Genes: 1_PFLU2643

55. lactoylglutathione lyase, EC 4.4.1.5
   S-lactoyl-glutathione <-> glutathione + methylglyoxal  (cytoplasm)
   Genes: 1_PFLU2991

56. putative tartrate dehydrogenase, EC 1.1.1.93
   NAD+ + tartrate <-> 2-hydroxy-3-oxosuccinate + H+ + NADH  (cytoplasm)
   Genes: 1_PFLU4038

57. trans-aconitate 2-methyltransferase, EC 2.1.1.144
   S-adenosyl-L-methionine + trans-aconitate <-> (E)-3-(methoxycarbonyl)pent-2-enedioate + S-adenosyl-L-homocysteine  (cytoplasm)
   Genes: 1_PFLU5494

58. UDP-glucose 4-epimerase, EC 5.1.3.2
   UDP-D-glucose <-> UDP-galactose  (cytoplasm)
   Genes: 1_PFLU0483

59. putative alcohol dehydrogenase, EC 1.1.1.1
   acetaldehyde + H+ + NADH -> ethanol + NAD+  (cytoplasm)
   Genes: 1_PFLU4115

60. probable alcohol dehydrogenase, EC 1.1.1.1
   ethanol + NAD+ -> acetaldehyde + H+ + NADH  (cytoplasm)
   Genes: 1_PFLU1412

Genes: 1_PFLU1364, 1_PFLU1553, 1_PFLU3105, 1_PFLU0850, 1_PFLU1214, 1_PFLU2349, 1_PFLU2370, 1_PFLU3090, 1_PFLU3291, 1_PFLU3299, 1_PFLU3306, 1_PFLU3326, 1_PFLU4112, 1_PFLU5976, 1_PFLU5500, 1_PFLU5339, 1_PFLU3897, 1_PFLU0071, 1_PFLU4855, 1_PFLU0876, 1_PFLU3196, 1_PFLU4115, 1_PFLU1412, 1_PFLU1638, 1_PFLU5562, 1_PFLU4235, 1_PFLU3464, 1_PFLU3269, 1_PFLU3270, 1_PFLU0849, 1_PFLU2813, 1_PFLU4529, 1_PFLU1072, 1_PFLU1992, 1_PFLU3262, 1_PFLU3353, 1_PFLU3988, 1_PFLU4778, 1_PFLU3208, 1_PFLU3210, 1_PFLU3209, 1_PFLU2910, 1_PFLU1725, 1_PFLU4396, 1_PFLU1399, 1_PFLU3573, 1_PFLU2681, 1_PFLU4836, 1_PFLU0247, 1_PFLU1742, 1_PFLU5820, 1_PFLU5072, 1_PFLU4713, 1_PFLU5251, 1_PFLU4874, 1_PFLU4372, 1_PFLU4189, 1_PFLU2183, 1_PFLU0018, 1_PFLU4825, 1_PFLU4654, 1_PFLU1753, 1_PFLU0686, 1_PFLU0055, 1_PFLU4394, 1_PFLU2796, 1_PFLU3312, 1_PFLU3491, 1_PFLU3702, 1_PFLU4342, 1_PFLU4637, 1_PFLU4593, 1_PFLU5743, 1_PFLU5742, 1_PFLU5741, 1_PFLU5740, 1_PFLU5739, 1_PFLU5738, 1_PFLU5737, 1_PFLU0675, 1_PFLU0676, 1_PFLU5203, 1_PFLU0352, 1_PFLU3366, 1_PFLU3335, 1_PFLU2580, 1_PFLU5175, 1_PFLU3925, 1_PFLU3873, 1_PFLU2027, 1_PFLU4533, 1_PFLU0770, 1_PFLU0764, 1_PFLU0451, 1_PFLU3782, 1_PFLU2643, 1_PFLU2991, 1_PFLU1365, 1_PFLU4038, 1_PFLU5494, 1_PFLU0483

Subsystem: Other